Gut microbiome atlas model msp_0178: genome-scale metabolic model of Ruminococcus sp. A254.MGS-254 & CAG:254 (metagenomic species pangenome msp_0178)
An automatically built model of a metagenomic species pangenome from the Human Gut Microbiome Atlas. It has no gene rules.

The model has 1617 reactions, 1573 metabolites and 0 genes. Metabolites by compartment: cytosol 1427, boundary 145, extracellularC 1.
The model file names no subsystems; reactions are grouped by the subsystem or pathway that their identifiers have in BiGG, VMH, KEGG or MetaCyc, so a group may be only a fragment of its pathway.

Subsystems (reactions, genes):
- Reactions with no subsystem: 477, 0
- Transport: 156, 0
- Exchange and demand reactions: 136, 0
- Purine metabolism: 61, 0
- Pyrimidine metabolism: 45, 0
- Fatty acid biosynthesis: 44, 0
- Porphyrin and chlorophyll metabolism: 40, 0
- Cysteine and methionine metabolism: 28, 0
- Arginine and proline metabolism: 24, 0
- Galactose metabolism: 22, 0
- Glycolysis / Gluconeogenesis: 19, 0
- Phenylalanine, tyrosine and tryptophan biosynthesis: 19, 0
- Glycine, serine and threonine metabolism: 18, 0
- Starch and sucrose metabolism: 17, 0
- Terpenoid backbone biosynthesis: 17, 0
- Alanine, aspartate and glutamate metabolism: 16, 0
- Aminoacyl-tRNA biosynthesis: 16, 0
- Nicotinate and nicotinamide metabolism: 15, 0
- Lysine biosynthesis: 14, 0
- Histidine metabolism: 13, 0
- Glycerolipid metabolism: 13, 0
- Pantothenate and CoA biosynthesis: 12, 0
- Amino sugar and nucleotide sugar metabolism: 12, 0
- Glyoxylate and dicarboxylate metabolism: 12, 0
- Fructose and mannose metabolism: 12, 0
- Valine, leucine and isoleucine biosynthesis: 12, 0
- Pyruvate metabolism: 11, 0
- One carbon pool by folate: 11, 0
- Pentose phosphate pathway: 11, 0
- Riboflavin metabolism: 10, 0
- Propanoate metabolism: 10, 0
- Butanoate metabolism: 10, 0
- Steroid hormone biosynthesis: 10, 0
- Peptidoglycan biosynthesis: 10, 0
- Drug metabolism - other enzymes: 10, 0
- Citrate cycle (TCA cycle): 9, 0
- Thiamine metabolism: 9, 0
- Pentose and glucuronate interconversions: 8, 0
- Glutathione metabolism: 8, 0
- Folate biosynthesis: 8, 0
- Ubiquinone and other terpenoid-quinone biosynthesis: 8, 0
- Glycerophospholipid metabolism: 8, 0
- Phenylalanine metabolism: 7, 0
- Fatty acid elongation: 7, 0
- Sphingolipid metabolism: 7, 0
- Lipopolysaccharide biosynthesis: 7, 0
- Streptomycin biosynthesis: 6, 0
- Tryptophan metabolism: 6, 0
- Primary bile acid biosynthesis: 6, 0
- Selenocompound metabolism: 6, 0
- alpha-Linolenic acid metabolism: 6, 0
- Vitamin B6 metabolism: 5, 0
- Sulfur metabolism: 5, 0
- Methane metabolism: 5, 0
- Valine, leucine and isoleucine degradation: 5, 0
- Cyanoamino acid metabolism: 5, 0
- Chloroalkane and chloroalkene degradation: 5, 0
- Fatty Acid Degradation: 4, 0
- Nitrogen metabolism: 3, 0
- D-Glutamine and D-glutamate metabolism: 3, 0
- D-Alanine metabolism: 3, 0
- Tropane, piperidine and pyridine alkaloid biosynthesis: 3, 0
- Lysine degradation: 3, 0
- Phosphonate and phosphinate metabolism: 3, 0
- Biotin metabolism: 3, 0
- Toluene degradation: 3, 0
- Tyrosine metabolism: 3, 0
- Xylene degradation: 3, 0
- Nitrotoluene degradation: 3, 0
- phytyl diphosphate biosynthesis: 3, 0
- Taurine and hypotaurine metabolism: 2, 0
- Synthesis and degradation of ketone bodies: 2, 0
- Carbon fixation in photosynthetic organisms: 2, 0
- Inositol phosphate metabolism: 2, 0
- L-idonate degradation: 2, 0
- Ascorbate and aldarate metabolism: 2, 0
- Benzoate degradation: 2, 0
- Butirosin and neomycin biosynthesis: 2, 0
- Limonene and pinene degradation: 2, 0
- Naphthalene degradation: 2, 0
- adenosylcobalamin biosynthesis II (aerobic): 2, 0
- Geraniol degradation: 2, 0
- Drug metabolism - cytochrome P450: 2, 0
- (aminomethyl)phosphonate degradation: 1, 0
- pyruvate fermentation to acetate and lactate I: 1, 0
- superoxide radicals degradation: 1, 0
- Carbon fixation pathways in prokaryotes: 1, 0
- superpathway of chorismate metabolism: 1, 0
- S-methyl-5-thio-alpha-D-ribose 1-phosphate degradation II: 1, 0
- pentose phosphate pathway (oxidative branch) I: 1, 0
- beta-Alanine metabolism: 1, 0
- beta-alanine biosynthesis II: 1, 0
- glycerol degradation V: 1, 0
- succinoglycan biosynthesis: 1, 0
- sedoheptulose bisphosphate bypass: 1, 0
- L-lysine biosynthesis I: 1, 0
- C5-Branched dibasic acid metabolism: 1, 0
- glycocholate metabolism (bacteria): 1, 0
- superpathway of seleno-compound metabolism: 1, 0
- Caprolactam degradation: 1, 0
- D-Arginine and D-ornithine metabolism: 1, 0
- lactose degradation II: 1, 0
- Phenylpropanoid biosynthesis: 1, 0
- Ethylbenzene degradation: 1, 0
- poly(ribitol phosphate) wall teichoic acid biosynthesis I (B. subtilis): 1, 0
- Aminobenzoate degradation: 1, 0
- Biosynthesis of ansamycins: 1, 0
- long-chain fatty acid activation: 1, 0
- N-Glycan biosynthesis: 1, 0
- S-adenosyl-L-methionine cycle I: 1, 0
- Ether lipid metabolism: 1, 0
- Glycosphingolipid biosynthesis - ganglio series: 1, 0
- UREA CYCLE: 1, 0
- vancomycin resistance I: 1, 0
- Biosynthesis of unsaturated fatty acids: 1, 0
- Styrene degradation: 1, 0
- superpathway of cytosolic glycolysis (plants), pyruvate dehydrogenase and TCA cycle: 1, 0
- superpathway of fatty acid biosynthesis II (plant): 1, 0
- palmitate biosynthesis I (animals and fungi): 1, 0
- superpathway of branched chain amino acid biosynthesis: 1, 0
- spermine and spermidine degradation I: 1, 0
- superpathway of phospholipid biosynthesis I (bacteria): 1, 0
- ketogluconate metabolism: 1, 0
- ATP biosynthesis: 1, 0
- L-leucine degradation I: 1, 0

Biomass reaction Biomass_Bacteria: 54.613 H2O + 59.98 ATP + 0.001787 NAD + 4.5e-05 NADH + 0.000335 NADPH + 0.000112 NADP + 0.000168 CoA + 0.01128 NH3 + 0.000223 FAD + 0.000223 Pyridoxal phosphate + 0.000223 S-Adenosyl-L-methionine + 0.000279 Acetyl-CoA + 0.2557 L-Glutamate + 0.000223 Heme + 0.003008 Mn2+ + 0.5953 Glycine + 0.003008 Zn2+ + 0.4991 L-Alanine + 0.2091 GTP + 0.3334 L-Lysine + 0.2342 L-Aspartate + 0.000223 GSH + 0.00376 Sulfate + 0.2874 L-Arginine + 0.1298 CTP + 0.2557 L-Glutamine + 0.2097 L-Serine + 0.000223 TPP + 0.003008 Cu2+ + 0.1493 L-Methionine + 0.1401 UTP + 0.004512 Ca2+ + 0.05523 L-Tryptophan + 0.18 L-Phenylalanine + 0.134 L-Tyrosine + 3.1e-05 Malonyl-CoA + 9.8e-05 Succinyl-CoA + 0.08899 L-Cysteine + 0.000223 Tetrahydrofolate + 0.004512 Cl- + 0.4378 L-Leucine + 0.02481 dATP + 0.03327 Putrescine + 0.0921 L-Histidine + 0.000223 5-10-Methylenetetrahydrofolate + 0.2148 L-Proline + 0.2342 L-Asparagine + 0.003008 Co2+ + 0.4119 L-Valine + 0.2465 L-Threonine + 0.000223 10-Formyltetrahydrofolate + 0.000223 Chorismate + 0.000223 Riboflavin + 0.02561 dGTP + 0.007519 Mg + 0.006744 Spermidine + 0.2823 L-Isoleucine + 0.000223 5-Methyltetrahydrofolate + 0.02561 dCTP + 0.02481 TTP + 0.000223 Siroheme + 5.5e-05 Bactoprenyl diphosphate + 0.006767 Fe2+ + 0.006767 fe3 + 0.001345 two linked disacharide tripeptide murein units (uncrosslinked, middle of chain) + 0.000605 two disacharide linked murein units, tripeptide crosslinked tetrapeptide (A2pm->D-ala) (middle of chain) + 0.005381 two linked disacharide tetrapeptide murein units (uncrosslinked, middle of chain) + 0.005448 two disacharide linked murein units, tetrapeptide corsslinked tetrapeptide (A2pm->D-ala) (middle of chain) + 0.000673 three disacharide linked murein units (tetrapeptide crosslinked tetrapeptide (A2pm->D-ala) & tetrapeptide corsslinked tetrapeptide (A2pm->D-ala)) (middle of chain) => 59.81 ADP + 58.8062 Phosphate + 0.7498 PPi + 59.81 H+ + Biomass